Cardiolipin Biosynthesis CL(13:0/i-15:0/21:0/24:0) (SMP0625131)

Organism: Rattus norvegicus
Category: Metabolite Pathway / Metabolic
Propagated by homology from SMP0197839

Description:
Cardiolipin (CL) is an important component of the inner mitochondrial membrane where it constitutes about 20% of the total lipid composition. It is essential for the optimal function of numerous enzymes that are involved in mitochondrial energy metabolism (Wikipedia). Cardiolipin biosynthesis occurs mainly in the mitochondria, but there also exists an alternative synthesis route for CDP-diacylglycerol that takes place in the endoplasmic reticulum. This second route may supplement this pathway. All membrane-localized enzymes are coloured dark green in the image. First, dihydroxyacetone phosphate (or glycerone phosphate) from glycolysis is used by the cytosolic enzyme glycerol-3-phosphate dehydrogenase [NAD(+)] to synthesize sn-glycerol 3-phosphate. Second, the mitochondrial outer membrane enzyme glycerol-3-phosphate acyltransferase esterifies an acyl-group to the sn-1 position of sn-glycerol 3-phosphate to form 1-acyl-sn-glycerol 3-phosphate (lysophosphatidic acid or LPA). Third, the enzyme 1-acyl-sn-glycerol-3-phosphate acyltransferase converts LPA into phosphatidic acid (PA or 1,2-diacyl-sn-glycerol 3-phosphate) by esterifying an acyl-group to the sn-2 position of the glycerol backbone. PA is then transferred to the inner mitochondrial membrane to continue cardiolipin synthesis. Fourth, magnesium-dependent phosphatidate cytidylyltransferase catalyzes the conversion of PA into CDP-diacylglycerol. Fifth, CDP-diacylglycerol--glycerol-3-phosphate 3-phosphatidyltransferase synthesizes phosphatidylglycerophosphate (PGP). Sixth, phosphatidylglycerophosphatase and protein-tyrosine phosphatase dephosphorylates PGP to form phosphatidylglycerol (PG). Last, cardiolipin synthase catalyzes the synthesis of cardiolipin by transferring a phosphatidyl group from a second CDP-diacylglycerol to PG. It requires a divalent metal cation cofactor.

References:
PMID 15057822, PMID 22673903, PMID 15489334, PMID 15632090